One subsystem of Generic genome-scale metabolic model of Homo sapiens (QuantitativeBiology/ai-hackathon-humangem), a genome-scale metabolic model of Homo sapiens: 10 reactions and 4 genes.

reaction | equation | compartment | EC | gene rule | PMID
superoxide:superoxide oxidoreductase | 2 H+ + 2 O2- → H2O2 + O2 | cytosol | 1.15.1.1 | SOD3 or SOD2 or SOD1 | 17603022, 6240978, 7876265
hydrogen-peroxide:hydrogen-peroxide oxidoreductase | 2 H2O2 → 2 H2O + O2 | cytosol | 1.11.1.6 | CAT | 12054464, 1657986
hydrogen-peroxide:hydrogen-peroxide oxidoreductase | 2 H2O2 → 2 H2O + O2 | mitochondria | 1.11.1.6 | CAT | 12054464, 1657986
bilirubin-glucuronoside:bilirubin-glucuronoside D-glucuronosyltransferase | bilirubin + bilirubin-bisglucuronoside → 2 bilirubin-monoglucuronoside | endoplasmic reticulum | - | - | -
hydroxide to hydroxyl radical conversion | hydroxide ⇌ hydroxyl radical | cytosol | - | - | -
superoxide:superoxide oxidoreductase | 2 H+ + 2 O2- → H2O2 + O2 | extracellular | 1.15.1.1 | SOD3 | -
superoxide:superoxide oxidoreductase | 2 H+ + 2 O2- → H2O2 + O2 | mitochondria | 1.15.1.1 | SOD2 | -
superoxide:superoxide oxidoreductase | 2 H+ + 2 O2- → H2O2 + O2 | nucleus | 1.15.1.1 | SOD1 | -
superoxide:superoxide oxidoreductase | 2 H+ + 2 O2- → H2O2 + O2 | peroxisome | 1.15.1.1 | SOD1 | -
Catalase | 2 H2O2 → 2 H2O + O2 | endoplasmic reticulum | - | - | -

Genes: SOD3, SOD2, SOD1, CAT

Subsystem: ROS detoxification